A KEGG organism pathway
Organism: Rhizobium sp. 11515TR (Prokaryotes > Bacteria > Alphaproteobacteria > Rhizobium)
Genes are placed on KEGG's reference pathway by orthology. The organism may not use every step.

Reactions:
* Sulfate => Adenylyl sulfate. ATP + Sulfate <=> Diphosphate + Adenylyl sulfate (R00529, EC 2.7.7.4). Catalysed by sulfate adenylyltransferase subunit 1: CKA34_08020; sulfate adenylyltransferase subunit 2: CKA34_08025.
* 3'-Phosphoadenylyl sulfate => Sulfite. Thioredoxin + 3'-Phosphoadenylyl sulfate <=> Thioredoxin disulfide + Sulfite + Adenosine 3',5'-bisphosphate (R02021, EC 1.8.4.8). Catalysed by phosphoadenosine phosphosulfate reductase: CKA34_08030.
* Sulfite => Hydrogen sulfide. Hydrogen sulfide + 3 NADP+ + 3 H2O <=> Sulfite + 3 NADPH + 3 H+ (R00858, EC 1.8.1.2). Catalysed by sulfite reductase (NADPH) hemoprotein beta-component: CKA34_12175.
* Hydrogen sulfide => L-Cysteine. O-Acetyl-L-serine + Hydrogen sulfide <=> L-Cysteine + Acetate (R00897, EC 2.5.1.47). Catalysed by cysteine synthase: cysK (CKA34_05070), CKA34_11470.
* Links S,S-Dimethyl-beta-propiothetin and Acrylic acid + Dimethyl sulfide. S,S-Dimethyl-beta-propiothetin <=> Dimethyl sulfide + Acrylic acid (R02574, EC 4.4.1.3). Catalysed by dimethylpropiothetin dethiomethylase: CKA34_14020.

This pathway is Sulfur cycle - Rhizobium sp. 11515TR.
KEGG pathway rhr01320
Class: Pathway map

Modules complete in this genome:
* Cysteine biosynthesis, serine => cysteine (M00021)
